One subsystem of 1249655.3 (emmamglass/PATHGENN), a genome-scale metabolic model of Ehrlichia chaffeensis str. Saint Vincent: 8 reactions and 7 genes.
The model file names no subsystems; reactions are grouped by the subsystem or pathway that their identifiers have in BiGG, VMH, KEGG or MetaCyc, so a group may be only a fragment of its pathway.
The model names genes by KEGG entries, such as ech:ECH_0741. These are probably homologs, not this organism's own genes.

1. CoA:apo-[acyl-carrier-protein] pantetheinephosphotransferase, EC 2.7.8.-, 2.7.8.7
   apo-ACP + CoA <=> Adenosine 3-5-bisphosphate + ACP  (cytosol)
   Genes: ech:ECH_0741 or echj:ECHJAX_0510

2. ATP:pantothenate 4'-phosphotransferase, EC 2.7.1.33, 2.7.1.34
   Pantetheine + ATP <=> Phosphopantetheine + ADP + H+  (cytosol)
   Genes: ech:ECH_0941

3. Pantetheine-Phosphate Adenylyltransferase, EC 2.7.7.3
   ATP + Phosphopantetheine => PPi + Dephospho-CoA  (cytosol)
   Genes: ech:ECH_0737

4. Dephospho-Coa Kinase, EC 2.7.1.24
   Dephospho-CoA + ATP => ADP + CoA + H+  (cytosol)
   Genes: ech:ECH_0801

5. ATP:pantothenate 4'-phosphotransferase, EC 2.7.1.33
   PAN + ATP <=> ADP + H+ + 4-phosphopantothenate  (cytosol)
   Genes: ech:ECH_0941

6. (R)-4'-Phosphopantothenate:L-Cysteine Ligase, EC 6.3.2.5
   4-phosphopantothenate + CTP + L-Cysteine => CMP + (R)-4'-Phosphopantothenoyl-L-cysteine + PPi + 2 H+  (cytosol)
   Genes: ech:ECH_0374

7. ATP:pantothenate 4'-phosphotransferase, EC 2.7.1.33
   N-Pantothenoylcysteine + ATP <=> ADP + H+ + (R)-4'-Phosphopantothenoyl-L-cysteine  (cytosol)
   Genes: ech:ECH_0941

8. N-[(R)-4'-Phosphopantothenoyl]-L-cysteine carboxy-lyase, EC 4.1.1.36
   (R)-4'-Phosphopantothenoyl-L-cysteine + H+ => CO2 + Phosphopantetheine  (cytosol)
   Genes: ech:ECH_0061

Genes: ech:ECH_0374, ech:ECH_0741, echj:ECHJAX_0510, ech:ECH_0941, ech:ECH_0801, ech:ECH_0737, ech:ECH_0061

Subsystem: Pantothenate and CoA biosynthesis